# Aminoacyl-tRNA biosynthesis - Escherichia coli O157:H7 Sakai (EHEC)
KEGG pathway ecs00970
Organism: Escherichia coli O157:H7 Sakai (EHEC) (Prokaryotes > Bacteria > Enterobacteria > Escherichia)
Derived from the reference map by orthology, which does not show that the pathway is active here.
Class: Genetic Information Processing > Translation

[Reactions]
L-Tyrosine => L-Tyrosyl-tRNA(Tyr). ATP + L-Tyrosine + tRNA(Tyr) <=> AMP + Diphosphate + L-Tyrosyl-tRNA(Tyr) (R02918, EC 6.1.1.1). Catalysed by tyrosyl-tRNA synthetase: tyrS (ECs_2346).
L-Alanine => L-Alanyl-tRNA. ATP + L-Alanine + tRNA(Ala) <=> AMP + Diphosphate + L-Alanyl-tRNA (R03038, EC 6.1.1.7). Catalysed by alanyl-tRNA synthetase: alaS (ECs_3554).
L-Arginine => L-Arginyl-tRNA(Arg). ATP + L-Arginine + tRNA(Arg) <=> AMP + Diphosphate + L-Arginyl-tRNA(Arg) (R03646, EC 6.1.1.19). Catalysed by arginyl-tRNA synthetase: argS (ECs_2586).
L-Asparagine => L-Asparaginyl-tRNA(Asn). ATP + L-Asparagine + tRNA(Asn) <=> AMP + Diphosphate + L-Asparaginyl-tRNA(Asn) (R03648, EC 6.1.1.22). Catalysed by asparaginyl-tRNA synthetase: asnS (ECs_1013).
L-Cysteine => L-Cysteinyl-tRNA(Cys). ATP + L-Cysteine + tRNA(Cys) <=> AMP + Diphosphate + L-Cysteinyl-tRNA(Cys) (R03650, EC 6.1.1.16). Catalysed by cysteinyl-tRNA synthetase: cysS (ECs_0588).
L-Glutamine => Glutaminyl-tRNA. ATP + L-Glutamine + tRNA(Gln) <=> AMP + Diphosphate + Glutaminyl-tRNA (R03652, EC 6.1.1.18). Catalysed by glutaminyl-tRNA synthetase: glnS (ECs_0710).
Glycine => Glycyl-tRNA(Gly). ATP + Glycine + tRNA(Gly) <=> AMP + Diphosphate + Glycyl-tRNA(Gly) (R03654, EC 6.1.1.14). Catalysed by glycyl-tRNA synthetase alpha chain: glyQ (ECs_4443); glycyl-tRNA synthetase beta chain: glyS (ECs_4442).
L-Histidine => L-Histidyl-tRNA(His). ATP + L-Histidine + tRNA(His) <=> AMP + Diphosphate + L-Histidyl-tRNA(His) (R03655, EC 6.1.1.21). Catalysed by histidyl-tRNA synthetase: hisS (ECs_3376).
L-Isoleucine => L-Isoleucyl-tRNA(Ile). ATP + L-Isoleucine + tRNA(Ile) <=> AMP + Diphosphate + L-Isoleucyl-tRNA(Ile) (R03656, EC 6.1.1.5). Catalysed by isoleucyl-tRNA synthetase: ileS (ECs_0029).
L-Leucine => L-Leucyl-tRNA. ATP + L-Leucine + tRNA(Leu) <=> AMP + Diphosphate + L-Leucyl-tRNA (R03657, EC 6.1.1.4). Catalysed by leucyl-tRNA synthetase: leuS (ECs_0680).
L-Lysine => L-Lysyl-tRNA. ATP + L-Lysine + tRNA(Lys) <=> AMP + Diphosphate + L-Lysyl-tRNA (R03658, EC 6.1.1.6). Catalysed by lysyl-tRNA synthetase, class II: lysS (ECs_3762), lysS (ECs_5111).
L-Methionine => L-Methionyl-tRNA. ATP + L-Methionine + tRNA(Met) <=> AMP + Diphosphate + L-Methionyl-tRNA (R03659, EC 6.1.1.10). Catalysed by methionyl-tRNA synthetase: metG (ECs_2920).
L-Methionyl-tRNA + 10-Formyltetrahydrofolate <=> Tetrahydrofolate + N-Formylmethionyl-tRNA (R03940, EC 2.1.2.9). Catalysed by methionyl-tRNA formyltransferase: fmt (ECs_4153).
L-Phenylalanine => L-Phenylalanyl-tRNA(Phe). ATP + L-Phenylalanine + tRNA(Phe) <=> AMP + Diphosphate + L-Phenylalanyl-tRNA(Phe) (R03660, EC 6.1.1.20). Catalysed by phenylalanyl-tRNA synthetase alpha chain: pheS (ECs_2421); phenylalanyl-tRNA synthetase beta chain: pheT (ECs_2420).
L-Proline => L-Prolyl-tRNA(Pro). ATP + L-Proline + tRNA(Pro) <=> AMP + Diphosphate + L-Prolyl-tRNA(Pro) (R03661, EC 6.1.1.15). Catalysed by prolyl-tRNA synthetase: proS (ECs_0196).
L-Serine => L-Seryl-tRNA(Ser). ATP + L-Serine + tRNA(Ser) <=> AMP + Diphosphate + L-Seryl-tRNA(Ser) (R03662, EC 6.1.1.11). Catalysed by seryl-tRNA synthetase: serS (ECs_0978).
L-Threonine => L-Threonyl-tRNA(Thr). ATP + L-Threonine + tRNA(Thr) <=> AMP + Diphosphate + L-Threonyl-tRNA(Thr) (R03663, EC 6.1.1.3). Catalysed by threonyl-tRNA synthetase: thrS (ECs_2426).
L-Tryptophan => L-Tryptophanyl-tRNA(Trp). ATP + L-Tryptophan + tRNA(Trp) <=> AMP + Diphosphate + L-Tryptophanyl-tRNA(Trp) (R03664, EC 6.1.1.2). Catalysed by tryptophanyl-tRNA synthetase: trpS (ECs_4226).
L-Valine => L-Valyl-tRNA(Val). ATP + L-Valine + tRNA(Val) <=> AMP + Diphosphate + L-Valyl-tRNA(Val) (R03665, EC 6.1.1.9). Catalysed by valyl-tRNA synthetase: valS (ECs_5235).
L-Aspartate => L-Aspartyl-tRNA(Asp). tRNA(Asp) + L-Aspartate + ATP <=> L-Aspartyl-tRNA(Asp) + Diphosphate + AMP (R05577, EC 6.1.1.12). Catalysed by aspartyl-tRNA synthetase: aspS (ECs_2576).
L-Glutamate => L-Glutamyl-tRNA(Glu). tRNA(Glu) + L-Glutamate + ATP <=> L-Glutamyl-tRNA(Glu) + Diphosphate + AMP (R05578, EC 6.1.1.17). Catalysed by glutamyl-tRNA synthetase: gltX (ECs_3278).
L-Serine => L-Seryl-tRNA(Sec). ATP + L-Serine + tRNA(Sec) <=> AMP + Diphosphate + L-Seryl-tRNA(Sec) (R08218, EC 6.1.1.11). Catalysed by seryl-tRNA synthetase: serS.
L-Seryl-tRNA(Sec) => L-Selenocysteinyl-tRNA(Sec). L-Seryl-tRNA(Sec) + Selenophosphoric acid <=> L-Selenocysteinyl-tRNA(Sec) + Orthophosphate (R08219, EC 2.9.1.1). Catalysed by L-seryl-tRNA(Ser) seleniumtransferase: selA (ECs_4468).

[Other genes on the map]
alaV (ECs_R0025): tRNA-Ala [K14218]
alaX (ECs_R0079): tRNA-Ala [K14218]
alaW (ECs_R0080): tRNA-Ala [K14218]
alaU (ECs_R0101): tRNA-Ala [K14218]
alaT (ECs_R0115): tRNA-Ala [K14218]
argU (ECs_R0030): tRNA-Arg [K14219]
argN1 (ECs_R0046): tRNA-Arg [K14219]
argO1 (ECs_R0047): tRNA-Arg [K14219]
argN2 (ECs_R0050): tRNA-Arg [K14219]
argO2 (ECs_R0051): tRNA-Arg [K14219]
argO3 (ECs_R0056): tRNA-Arg [K14219]
argO4 (ECs_R0058): tRNA-Arg [K14219]
argO5 (ECs_R0059): tRNA-Arg [K14219]
argO6 (ECs_R0061): tRNA-Arg [K14219]
argN4 (ECs_R0062): tRNA-Arg [K14219]
argO7 (ECs_R0069): tRNA-Arg [K14219]
argN5 (ECs_R0070): tRNA-Arg [K14219]
argW (ECs_R0078): tRNA-Arg [K14219]
argQ (ECs_R0087): tRNA-Arg [K14219]
argZ (ECs_R0088): tRNA-Arg [K14219]
argY (ECs_R0089): tRNA-Arg [K14219]
argV (ECs_R0090): tRNA-Arg [K14219]
argX (ECs_R0108): tRNA-Arg [K14219]
asnT (ECs_R0073): tRNA-Asn [K14220]
asnW (ECs_R0074): tRNA-Asn [K14220]
asnU (ECs_R0075): tRNA-Asn [K14220]
asnV (ECs_R0076): tRNA-Asn [K14220]
aspU (ECs_R0026): tRNA-Asp [K14221]
aspV (ECs_R0027): tRNA-Asp [K14221]
aspT (ECs_R0106): tRNA-Asp [K14221]
cysT (ECs_R0067): tRNA-Cys [K14222]
glnX (ECs_R0031): tRNA-Gln [K14223]
glnV (ECs_R0032): tRNA-Gln [K14223]
glnW (ECs_R0034): tRNA-Gln [K14223]
glnU (ECs_R0035): tRNA-Gln [K14223]
gltW (ECs_R0085): tRNA-Glu [K14224]
gltU (ECs_R0105): tRNA-Glu [K14224]
gltT (ECs_R0116): tRNA-Glu [K14224]
gltV (ECs_R0121): tRNA-Glu [K14224]
glyW (ECs_R0068): tRNA-Gly [K14225]
glyU (ECs_R0095): tRNA-Gly [K14225]
glyT (ECs_R0119): tRNA-Gly [K14225]
glyV (ECs_R0123): tRNA-Gly [K14225]
glyX (ECs_R0124): tRNA-Gly [K14225]
glyY (ECs_R0125): tRNA-Gly [K14225]
hisR (ECs_R0109): tRNA-His [K14226]
ileV (ECs_R0024): tRNA-Ile [K14227]
ileU (ECs_R0102): tRNA-Ile [K14227]
ileT (ECs_R0114): tRNA-Ile [K14227]
leuW (ECs_R0036): tRNA-Leu [K14228]
leuZ (ECs_R0066): tRNA-Leu [K14228]
leuU (ECs_R0099): tRNA-Leu [K14228]
leuT1 (ECs_R0110): tRNA-Leu [K14228]
leuT2 (ECs_R0112): tRNA-Leu [K14228]
leuX (ECs_R0126): tRNA-Leu [K14228]
leuQ (ECs_R0127): tRNA-Leu [K14228]
lysT (ECs_R0038): tRNA-Lys [K14229]
lysW (ECs_R0040): tRNA-Lys [K14229]
lysY (ECs_R0042): tRNA-Lys [K14229]
lysZ (ECs_R0043): tRNA-Lys [K14229]
lysV (ECs_R0084): tRNA-Lys [K14229]
metU (ECs_R0033): tRNA-Met [K14230]
metT (ECs_R0037): tRNA-Met [K14230]
ileZ1 (ECs_R0045): tRNA-Ile [K14230]
ileZ2 (ECs_R0049): tRNA-Ile [K14230]
ileZ3 (ECs_R0055): tRNA-Ile [K14230]
ileZ4 (ECs_R0057): tRNA-Ile [K14230]
ileZ5 (ECs_R0060): tRNA-Ile [K14230]
ileZ6 (ECs_R0063): tRNA-Ile [K14230]
ileZ7 (ECs_R0071): tRNA-Ile [K14230]
ileY (ECs_R0086): tRNA-Met [K14230]
metZ (ECs_R0092): tRNA-Met [K14230]
metW (ECs_R0093): tRNA-Met [K14230]
metV (ECs_R0094): tRNA-Met [K14230]
ileX (ECs_R0097): tRNA-Ile [K14230]
metY (ECs_R0098): tRNA-Met [K14230]
pheV (ECs_R0096): tRNA-Phe [K14231]
pheU (ECs_R0122): tRNA-Phe [K14231]
proL (ECs_R0077): tRNA-Pro [K14232]
proK (ECs_R0103): tRNA-Pro [K14232]
tRNA51 (ECs_R0111): tRNA-Pro [K14232]
proM2 (ECs_R0113): tRNA-Pro [K14232]
serW (ECs_R0044): tRNA-Ser [K14233]
serT (ECs_R0048): tRNA-Ser [K14233]
serX (ECs_R0052): tRNA-Ser [K14233]
serU (ECs_R0072): tRNA-Ser [K14233]
serV (ECs_R0091): tRNA-Ser [K14233]
thrW (ECs_R0028): tRNA-Thr [K14234]
thrV (ECs_R0100): tRNA-Thr [K14234]
thrU (ECs_R0117): tRNA-Thr [K14234]
thrT (ECs_R0120): tRNA-Thr [K14234]
trpT (ECs_R0107): tRNA-Trp [K14235]
tyrV (ECs_R0053): tRNA-Tyr [K14236]
tyrT (ECs_R0054): tRNA-Tyr [K14236]
tyrU (ECs_R0118): tRNA-Tyr [K14236]
valT (ECs_R0039): tRNA-Val [K14237]
valZ (ECs_R0041): tRNA-Val [K14237]
valV (ECs_R0064): tRNA-Val [K14237]
valW (ECs_R0065): tRNA-Val [K14237]
valU (ECs_R0081): tRNA-Val [K14237]
valX (ECs_R0082): tRNA-Val [K14237]
valY (ECs_R0083): tRNA-Val [K14237]
selC (ECs_R0104): tRNA-Sec [K14238]
